Cardiolipin Biosynthesis CL(14:0/15:1(11Z)/16:1(11Z)/23:1(11Z)) (SMP0007973, PW008831)

Organism: Saccharomyces cerevisiae
Category: Metabolite Pathway / Metabolic

Description
The biosynthesis of cardiolipin (CL) begins in the endoplasmic reticulum. Glycerone phosphate interacts with an NADPH resulting in the release of NADP and glycerol 3-phosphate. Glycerol 3-phosphate reacts with glycerol-3-phosphate O-acyltransferase resulting in the release of 1-acyl-sn-glycerol 3-phosphate (lysophosphatidic acid or LysoPA). The resulting compound reacts with an acyl-CoA via lysophosphatidate acyltransferase, resulting in the release of a phosphatidic acid (PA or 1,2-diacyl-sn-glycerol 3-phosphate). Phosphatidic acid is transported to the mitochondrial outer membrane. Once in, it gets transported into the mitochondrial inner membrane. The phosphatidic acid reacts with cytidine triphosphate through a phosphatidate cytidyltransferase resulting in the release of a CDP-diacylglycerol (CDP-DG). The resulting compound reacts with a glycerol 3-phosphate through a CDP-diacylglycerol-glycerol-3-phosphate 3-phosphatidyltransferase resulting in the release of cytidine monophosphate and phosphatidylglycerophosphate (PGP). PGP reacts with phosphatidylglycerophosphatase GEP4 resulting in the release of phosphatidylglycerol (PG). PG reacts with a CDP-DG through a cardiolipin synthase resulting in the release of CL and cytidine monophosphate. Cardiolipin remodelling begins with the removal of an acyl chain to form 1-monolysocardiolipin (1-MLCL) via the lipase Cld1p. This is followed by the enzyme Taz1p transferring an acyl chain from a phospholipid (e.g. phosphatidylcholine) to reform cardiolipin.

Reactions
1. Hydrogen Ion + Glycerone phosphate + NADPH => NADP + Glycerol 3-phosphate
2. (2E)-Hexadecenoyl-CoA + Glycerol 3-phosphate => Coenzyme A + 1-palmitoylglycerol 3-phosphate; catalysed by Glycerol-3-phosphate O-acyltransferase (GPT2, SCT1)
3. Palmityl-CoA + 1-palmitoylglycerol 3-phosphate => Coenzyme A + PA(14:0/15:1(11Z)); catalysed by oleoyl-CoA: lysophosphatidate acyltransferase (LOA1, ALE1, TGL4, SLC1, TGL5)
4. Transport: PA(14:0/15:1(11Z)) [Mitochondrial Outer Membrane] => PA(14:0/15:1(11Z)) [Inner Membrane]; transporter: Ups1/Mdm35p heterodimer (UPS1, MDM35)
5. Transport: PA(14:0/15:1(11Z)) [Endoplasmic Reticulum] => PA(14:0/15:1(11Z)) [Mitochondrial Outer Membrane]; transporter: ERMES COMPLEX (MMM1, MDM12, MDM10, MDM34)
6. Cytidine triphosphate + PA(14:0/15:1(11Z)) + Hydrogen Ion => CDP-DG(14:0/15:1(11Z)) + Pyrophosphate; catalysed by Phosphatidate cytidylyltransferase (CDS1, TAM41); EC 2.7.7.41
7. CDP-DG(14:0/15:1(11Z)) + Glycerol 3-phosphate => Cytidine monophosphate + PGP(16:0/16:0) + Hydrogen Ion; catalysed by CDP-diacylglycerol--glycerol-3-phosphate 3-phosphatidyltransferase (PGS1); EC 2.7.8.5
8. Water + PGP(16:0/16:0) => PG(16:0/16:0) + Phosphate; catalysed by Phosphatidylglycerophosphatase GEP4, mitochondrial (GEP4); EC 3.1.3.27
9. PG(16:0/16:0) + CDP-DG(16:1(11Z)/23:1(11Z)) => Cytidine monophosphate + CL(14:0/15:1(11Z)/16:1(11Z)/23:1(11Z)) + Hydrogen Ion; catalysed by Cardiolipin synthase (CMP-forming) (CRD1); EC 2.7.8.41
10. CL(14:0/15:1(11Z)/16:1(11Z)/23:1(11Z)) => CL(14:0/15:1(11Z)/16:1(11Z)/23:1(11Z)) (the change is not specified)
11. CL(14:0/15:1(11Z)/16:1(11Z)/23:1(11Z)) => 1-MLCL(0:0/16:0/16:0/16:0); catalysed by lipase Cldp1 (CENPK1137D_3078)
12. 1-MLCL(0:0/16:0/16:0/16:0) => 2-MLCL(16:0/16:0/16:0/0:0)
13. 2-MLCL(16:0/16:0/16:0/0:0) => 2-MLCL(16:0/16:0/16:0/0:0) (the change is not specified)
14. 2-MLCL(16:0/16:0/16:0/0:0) => CL(14:0/15:1(11Z)/16:1(11Z)/23:1(11Z)); catalysed by transacylase Taz1p (CENPK1137D_1833)

Proteins
Glycerol-3-phosphate O-acyltransferase 2 (GPT2, P36148); Glycerol-3-phosphate O-acyltransferase 1 (SCT1, P32784); acyl-CoA:lyso-phospholipid acyltransferase (ALE1, Q08548); Probable 1-acyl-sn-glycerol-3-phosphate acyltransferase (SLC1, P33333); Lipase 4 (TGL4, P36165); Lysophosphatidic acid:oleoyl-CoA acyltransferase 1 (LOA1, Q06508); Lipase 5 (TGL5, Q12043); CDP-diacylglycerol--glycerol-3-phosphate 3-phosphatidyltransferase (PGS1, P25578); Phosphatidate cytidylyltransferase, mitochondrial (TAM41, P53230); Phosphatidylglycerophosphatase GEP4, mitochondrial (GEP4, P38812); Protein UPS1, mitochondrial (UPS1, Q05776); Mitochondrial distribution and morphology protein 34 (MDM34, P53083); Phosphatidate cytidylyltransferase (CDS1, P38221); Mitochondrial distribution and morphology protein 35 (MDM35, O60200); Maintenance of mitochondrial morphology protein 1 (MMM1, P41800); Mitochondrial distribution and morphology protein 10 (MDM10, P18409); Mitochondrial distribution and morphology protein 12 (MDM12, Q92328); Cardiolipin synthase (CMP-forming) (CRD1, Q07560); lipase Cldp1 (CENPK1137D_3078, N1P9W4); transacylase Taz1p (CENPK1137D_1833, N1NWI7)

Metabolites
(2E)-Hexadecenoyl-CoA; 1-MLCL(0:0/16:0/16:0/16:0); 1-palmitoylglycerol 3-phosphate; 2-MLCL(16:0/16:0/16:0/0:0); CDP-DG(14:0/15:1(11Z)); CDP-DG(16:1(11Z)/23:1(11Z)); CL(14:0/15:1(11Z)/16:1(11Z)/23:1(11Z)); Coenzyme A; Cytidine monophosphate; Cytidine triphosphate; Glycerol 3-phosphate; Glycerone phosphate; Hydrogen Ion; NADP; NADPH; PA(14:0/15:1(11Z)); PG(16:0/16:0); PGP(16:0/16:0); Palmityl-CoA; Phosphate; Pyrophosphate; Water

References
PMID 8196651, PMID 7961476, PMID 15210723, PMID 7476212, PMID 8789261, PMID 9169874, PMID 11544256, PMID 8196765, PMID 24374639, PMID 7608137, PMID 1332308, PMID 8972579, PMID 8203164